The Consensus Genome-Scale Metabolic Model of Yeast (hongzhonglu/digital_cell_course): Porphyrin and chlorophyll metabolism
Organism: Saccharomyces cerevisiae S288C
14 reactions and 22 genes.

- H+ + L-glycine + succinyl-CoA => 5-aminolevulinate + CO2 + CoA in the mitochondrion. 5-aminolevulinate synthase (EC 2.3.1.37), encoded by HEM1.
- 2 5-aminolevulinate => H+ + 2 H2O + porphobilinogen in the cytoplasm. porphobilinogen synthase (EC 4.2.1.24), encoded by HEM2.
- H2O + 4 porphobilinogen => 4 ammonium + preuroporphyrinogen in the cytoplasm. hydroxymethylbilane synthase (EC 2.5.1.61), encoded by HEM3.
- preuroporphyrinogen => H2O + uroporphyrinogen III in the cytoplasm. uroporphyrinogen-III synthase (EC 4.2.1.75), encoded by HEM4.
- 4 H+ + uroporphyrinogen III => 4 CO2 + coproporphyrinogen III in the cytoplasm. uroporphyrinogen decarboxylase (uroporphyrinogen III) (EC 4.1.1.37), encoded by HEM12.
- coproporphyrinogen III + 2 H+ + oxygen => 2 CO2 + 2 H2O + protoporphyrinogen in the cytoplasm. coproporphyrinogen oxidase (O2 required) (EC 1.3.3.3), encoded by HEM13.
- 2 S-adenosyl-L-methionine + uroporphyrinogen III => H+ + precorrin-2 + 2 S-adenosyl-L-homocysteine in the cytoplasm. uroporphyrinogen methyltransferase (EC 2.1.1.107), encoded by MET1.
- 3 oxygen + 2 protoporphyrinogen => 6 H2O + 2 protoporphyrin in the mitochondrion. protoporphyrinogen oxidase (EC 1.3.3.4), encoded by HEM14.
- iron(2+) + protoporphyrin => ferroheme b + 2 H+ in the mitochondrion. ferrochelatase (EC 4.99.1.1), encoded by HEM15.
- farnesyl diphosphate + ferroheme b + H2O => diphosphate + heme o in the mitochondrion. Heme O synthase (EC 2.5.1.-), encoded by COX10. PMID 11788607.
- heme o + NADH + oxygen => H2O + heme a + NAD in the mitochondrion. heme O monooxygenase (EC 1.18.1.6), encoded by COX15 or (ARH1 and YAH1). PMID 11788607.
- 4 H+ + 4 iron(2+) + oxygen <=> 2 H2O + 4 iron(3+) in the mitochondrion. Fe(II):oxygen oxidoreductase; Fe2+:oxygen oxidoreductase (EC 1.16.3.1), encoded by YFH1. added after new annotation (PR #142)
- NADPH [cytoplasm] + 2 iron(3+) [extracellular] <=> H+ [cytoplasm] + 2 iron(2+) [cytoplasm] + NADP(+) [cytoplasm]. Fe(II):NADP+ oxidoreductase (EC 1.16.1.7), encoded by FRE8 or FRE2 or FRE1 or FRE4 or FRE7 or FRE3 or FRE5. added after new annotation (PR #142)
- NADPH [cytoplasm] + 2 iron(3+) [vacuole] <=> H+ [cytoplasm] + 2 iron(2+) [cytoplasm] + NADP(+) [cytoplasm]. Fe(II):NADP+ oxidoreductase (EC 1.16.1.7), encoded by FRE6. added after new annotation (PR #142)

Genes: HEM1, HEM13, HEM15, COX15, ARH1, YAH1, COX10, HEM3, HEM2, HEM14, HEM12, MET1, HEM4, YFH1, FRE8, FRE2, FRE1, FRE4, FRE7, FRE3, FRE5, FRE6